Cardiolipin Biosynthesis CL(10:0/18:2(9Z,11Z)/18:2(9Z,11Z)/23:0) (SMP0178749)

Organism: Homo sapiens
Category: Metabolic

Description
Cardiolipin (CL) is an important component of the inner mitochondrial membrane where it constitutes about 20% of the total lipid composition. It is essential for the optimal function of numerous enzymes that are involved in mitochondrial energy metabolism (Wikipedia). Cardiolipin biosynthesis occurs mainly in the mitochondria, but there also exists an alternative synthesis route for CDP-diacylglycerol that takes place in the endoplasmic reticulum. This second route may supplement this pathway. All membrane-localized enzymes are coloured dark green in the image. First, dihydroxyacetone phosphate (or glycerone phosphate) from glycolysis is used by the cytosolic enzyme glycerol-3-phosphate dehydrogenase [NAD(+)] to synthesize sn-glycerol 3-phosphate. Second, the mitochondrial outer membrane enzyme glycerol-3-phosphate acyltransferase esterifies an acyl-group to the sn-1 position of sn-glycerol 3-phosphate to form 1-acyl-sn-glycerol 3-phosphate (lysophosphatidic acid or LPA). Third, the enzyme 1-acyl-sn-glycerol-3-phosphate acyltransferase converts LPA into phosphatidic acid (PA or 1,2-diacyl-sn-glycerol 3-phosphate) by esterifying an acyl-group to the sn-2 position of the glycerol backbone. PA is then transferred to the inner mitochondrial membrane to continue cardiolipin synthesis. Fourth, magnesium-dependent phosphatidate cytidylyltransferase catalyzes the conversion of PA into CDP-diacylglycerol. Fifth, CDP-diacylglycerol--glycerol-3-phosphate 3-phosphatidyltransferase synthesizes phosphatidylglycerophosphate (PGP). Sixth, phosphatidylglycerophosphatase and protein-tyrosine phosphatase dephosphorylates PGP to form phosphatidylglycerol (PG). Last, cardiolipin synthase catalyzes the synthesis of cardiolipin by transferring a phosphatidyl group from a second CDP-diacylglycerol to PG. It requires a divalent metal cation cofactor.

References
PMID 16678169, PMID 21173190, PMID 22409430, PMID 18238778, PMID 24549054, PMID 7772607, PMID 14702039, PMID 17974005